Cardiolipin Biosynthesis CL(14:0/18:1(9Z)/18:1(11Z)/18:2(9Z,12Z)) (SMP0096769, PW097792)

Organism: Drosophila melanogaster
Category: Metabolic

Steps
1. NADH + Dihydroxyacetone phosphate + Hydrogen Ion => NAD + Glycerol 3-phosphate; catalysed by Glycerol-3-phosphate dehydrogenase [NAD(+)], cytoplasmic (Gpdh)
2. Tetradecanoyl-CoA + Glycerol 3-phosphate => Coenzyme A + LPA(14:0/0:0); catalysed by BcDNA.GH07066 (mino)
3. Oleoyl-CoA + LPA(14:0/0:0) => Coenzyme A + PA(14:0/18:1(9Z)); catalysed by 1-acyl-sn-glycerol-3-phosphate acyltransferase (Agpat1)
4. Transport: PA(14:0/18:1(9Z)) [Mitochondrial Outer Membrane] => PA(14:0/18:1(9Z)) [Mitochondrial Inner Membrane]
5. Cytidine triphosphate + PA(14:0/18:1(9Z)) => CDP-DG(14:0/18:1(9Z)) + Pyrophosphate; catalysed by Phosphatidate cytidylyltransferase (CdsA-RA); EC 2.7.7.41
6. CDP-DG(14:0/18:1(9Z)) + Glycerol 3-phosphate => Cytidine monophosphate + PGP(14:0/18:1(9Z)); catalysed by CDP-diacylglycerol--glycerol-3-phosphate 3-phosphatidyltransferase (PL D); EC 2.7.8.5
7. Water + PGP(14:0/18:1(9Z)) => PG(14:0/18:1(9Z)) + Phosphate; catalysed by Phosphatidylglycerophosphatase and protein-tyrosine phosphatase 1 (PTPMT1)
8. PG(14:0/18:1(9Z)) + CDP-DG(18:1(11Z)/18:2(9Z,12Z)) => Cytidine monophosphate + CL(14:0/18:1(9Z)/18:1(11Z)/18:2(9Z,12Z)); catalysed by Probable cardiolipin synthase (CMP-forming) (CLS)

Linked pathways
Glycolysis via Dihydroxyacetone phosphate

Proteins
Phosphatidate cytidylyltransferase (CdsA-RA, B6IDT4); BcDNA.GH07066 (mino, Q9Y137); 1-acyl-sn-glycerol-3-phosphate acyltransferase (Agpat1, Q9VYJ4); Glycerol-3-phosphate dehydrogenase [NAD(+)], cytoplasmic (Gpdh, Q9VML0); CDP-diacylglycerol--glycerol-3-phosphate 3-phosphatidyltransferase (PL D, Q9VE36); Phosphatidylglycerophosphatase and protein-tyrosine phosphatase 1 (PTPMT1, Q9VCI6); Probable cardiolipin synthase (CMP-forming) (CLS, Q9VBN4)

Metabolites
CDP-DG(14:0/18:1(9Z)); CDP-DG(18:1(11Z)/18:2(9Z,12Z)); CL(14:0/18:1(9Z)/18:1(11Z)/18:2(9Z,12Z)); Coenzyme A; Cytidine monophosphate; Cytidine triphosphate; Dihydroxyacetone phosphate; Glycerol 3-phosphate; Hydrogen Ion; LPA(14:0/0:0); NAD; NADH; Oleoyl-CoA; PA(14:0/18:1(9Z)); PG(14:0/18:1(9Z)); PGP(14:0/18:1(9Z)); Phosphate; Pyrophosphate; Tetradecanoyl-CoA; Water

Summary
Cardiolipin (CL) is an important component of the inner mitochondrial membrane where it constitutes about 20% of the total lipid composition. It is essential for the optimal function of numerous enzymes that are involved in mitochondrial energy metabolism (Wikipedia). Cardiolipin biosynthesis occurs mainly in the mitochondria, but there also exists an alternative synthesis route for CDP-diacylglycerol that takes place in the endoplasmic reticulum. This second route may supplement this pathway. All membrane-localized enzymes are coloured dark green in the image. First, dihydroxyacetone phosphate (or glycerone phosphate) from glycolysis is used by the cytosolic enzyme glycerol-3-phosphate dehydrogenase [NAD(+)] to synthesize sn-glycerol 3-phosphate. Second, the mitochondrial outer membrane enzyme glycerol-3-phosphate acyltransferase esterifies an acyl-group to the sn-1 position of sn-glycerol 3-phosphate to form 1-acyl-sn-glycerol 3-phosphate (lysophosphatidic acid or LPA). Third, the enzyme 1-acyl-sn-glycerol-3-phosphate acyltransferase converts LPA into phosphatidic acid (PA or 1,2-diacyl-sn-glycerol 3-phosphate) by esterifying an acyl-group to the sn-2 position of the glycerol backbone. PA is then transferred to the inner mitochondrial membrane to continue cardiolipin synthesis. Fourth, magnesium-dependent phosphatidate cytidylyltransferase catalyzes the conversion of PA into CDP-diacylglycerol. Fifth, CDP-diacylglycerol--glycerol-3-phosphate 3-phosphatidyltransferase synthesizes phosphatidylglycerophosphate (PGP). Sixth, phosphatidylglycerophosphatase and protein-tyrosine phosphatase dephosphorylates PGP to form phosphatidylglycerol (PG). Last, cardiolipin synthase catalyzes the synthesis of cardiolipin by transferring a phosphatidyl group from a second CDP-diacylglycerol to PG. It requires a divalent metal cation cofactor.